glucosinolate biosynthesis from trihomomethionine in an organism or community that the file does not name
Subsystem of GCF_000154205.1_ASM15420v1_genomic (zimmmermann-kogadeeva-group/GEMsembler), a genome-scale metabolic model of an organism or community that the file does not name. It holds 7 reactions and 4 genes.

- H2O + L-Cysteine → Pyruvate + H+ + NH3 + H2S in the cytosol. L-Cysteine hydrogen-sulfide-lyase (deaminating; pyruvate-forming) (EC 4.4.1.13, 4.4.1.6, 4.4.1.8), encoded by NZ_DS362220.1_144831_143671 or NZ_DS362236.1_40060_38915 or NZ_DS362240.1_216268_217530 or NZ_DS362242.1_22176_23390.
- H2O + L-Cystine ⇌ Pyruvate + NH3 + Thiocysteine in the cytosol. L-Cystine L-Cysteine-lyase (deaminating) (EC 4.4.1.13, 4.4.1.6, 4.4.1.8), encoded by NZ_DS362220.1_144831_143671 or NZ_DS362236.1_40060_38915 or NZ_DS362240.1_216268_217530 or NZ_DS362242.1_22176_23390.
- H2O + Cystathionine → Pyruvate + NH3 + Homocysteine in the cytosol. Cystathionine L-homocysteine-lyase (deaminating) (EC 4.4.1.13, 4.4.1.6, 4.4.1.8), encoded by NZ_DS362220.1_144831_143671 or NZ_DS362236.1_40060_38915 or NZ_DS362240.1_216268_217530 or NZ_DS362242.1_22176_23390.
- H2O + Selenocystathionine → Pyruvate + NH3 + Selenohomocysteine in the cytosol. Selenocystathionine L-homocysteine-lyase (deaminating) (EC 4.4.1.13, 4.4.1.6, 4.4.1.8), encoded by NZ_DS362220.1_144831_143671 or NZ_DS362236.1_40060_38915 or NZ_DS362240.1_216268_217530 or NZ_DS362242.1_22176_23390.
- H+ + H2O + S-Alkyl-L-cysteine → Pyruvate + NH3 + Alkyl thiol in the cytosol. S-Alkyl-L-cysteine alkylthiol-lyase (deaminating) (EC 4.4.1.13, 4.4.1.6, 4.4.1.8), encoded by NZ_DS362220.1_144831_143671 or NZ_DS362236.1_40060_38915 or NZ_DS362240.1_216268_217530 or NZ_DS362242.1_22176_23390.
- H+ + H2O + S-Aryl-L-cysteine → Pyruvate + NH3 + RSH in the cytosol. RS-CH2-CH(NH3+)COO- thiol-lyase (deaminating) (EC 4.4.1.13, 4.4.1.6, 4.4.1.8), encoded by NZ_DS362220.1_144831_143671 or NZ_DS362236.1_40060_38915 or NZ_DS362240.1_216268_217530 or NZ_DS362242.1_22176_23390.
- H2O + (2R)-2-azaniumyl-4-{[(2R)-2-azaniumyl-2-carboxylatoethyl]sulfanyl}butanoate → Pyruvate + NH3 + Homocysteine in the cytosol. L-cystathionine L-homocysteine-lyase (deaminating; pyruvate-forming) (EC 4.4.1.13, 4.4.1.6, 4.4.1.8), encoded by NZ_DS362220.1_144831_143671 or NZ_DS362236.1_40060_38915 or NZ_DS362240.1_216268_217530 or NZ_DS362242.1_22176_23390.